Ec_iAF1260 (cdanielmachado/framed): Alanine and Aspartate Metabolism
Organism: an organism or community that the file does not name
10 reactions and 11 genes.

reaction | equation | compartment | EC | gene rule | PMID
ALAR: alanine racemase | L Alanine <=> D Alanine | cytosol | 5.1.1.1 | alr or dadX | -
DAAD: D Amino acid dehydrogenase | D Alanine + FAD + H2O => FADH2 + Ammonium + Pyruvate | cytosol | 1.4.99.1 | dadA | -
ALATA_L: L alanine transaminase | 2 Oxoglutarate + L Alanine <=> L Glutamate + Pyruvate | cytosol | 2.6.1.2 | - | -
ASPTA: aspartate transaminase | 2 Oxoglutarate + L Aspartate <=> L Glutamate + Oxaloacetate | cytosol | 2.6.1.1 | aspC | -
ASNNpp: L asparaginase | L Asparagine + H2O => L Aspartate + Ammonium | periplasm | 3.5.1.1 | ansB | -
VPAMT: Valine pyruvate aminotransferase | 3 Methyl 2 oxobutanoate + L Alanine => Pyruvate + L Valine | cytosol | 2.6.1.66 | avtA | -
ASNN: L asparaginase | L Asparagine + H2O => L Aspartate + Ammonium | cytosol | 3.5.1.1 | ansA or iaaA | -
ASNS1: asparagine synthase glutamine hydrolysing | L Aspartate + ATP + L Glutamine + H2O => AMP + L Asparagine + L Glutamate + H + Diphosphate | cytosol | 6.3.5.4 | asnB | -
ASNS2: asparagine synthetase | L Aspartate + ATP + Ammonium => AMP + L Asparagine + H + Diphosphate | cytosol | 6.3.1.1 | asnA | -
ASPT: L aspartase | L Aspartate => Fumarate + Ammonium | cytosol | 4.3.1.1 | aspA | -

Genes: alr, dadX, ansA, iaaA, ansB, asnB, asnA, aspA, aspC, dadA, avtA